A KEGG organism pathway
Organism: Prevotella communis (Prokaryotes > Bacteria > Bacteroidota > Prevotella)
The steps and any description are KEGG's general ones. This genome's genes are matched to them by orthology.

[Reaction sequence 1]
1) Pyruvate => (S)-2-Acetolactate. (S)-2-Acetolactate + CO2 <=> 2 Pyruvate (R00226, EC 2.2.1.6). Catalysed by acetolactate synthase I/II/III large subunit: ilvB (L6468_09650); acetolactate synthase I/III small subunit: ilvN (L6468_09655).
2) (S)-2-Acetolactate <=> 3-Hydroxy-3-methyl-2-oxobutanoic acid (R05071, EC 1.1.1.86). Catalysed by ketol-acid reductoisomerase: ilvC (L6468_05065).
3) 3-Hydroxy-3-methyl-2-oxobutanoic acid => (R)-2,3-Dihydroxy-3-methylbutanoate. (R)-2,3-Dihydroxy-3-methylbutanoate + NADP+ <=> 3-Hydroxy-3-methyl-2-oxobutanoic acid + NADPH + H+ (R04440, EC 1.1.1.86). Catalysed by ketol-acid reductoisomerase: ilvC.
  Alternative to steps 2-3: (S)-2-Acetolactate => (R)-2,3-Dihydroxy-3-methylbutanoate. (R)-2,3-Dihydroxy-3-methylbutanoate + NADP+ <=> (S)-2-Acetolactate + NADPH + H+ (R04439, EC 1.1.1.86). Catalysed by ketol-acid reductoisomerase: ilvC.
4) (R)-2,3-Dihydroxy-3-methylbutanoate => 3-Methyl-2-oxobutanoic acid. (R)-2,3-Dihydroxy-3-methylbutanoate <=> 3-Methyl-2-oxobutanoic acid + H2O (R04441, EC 4.2.1.9). Catalysed by dihydroxy-acid dehydratase: ilvD (L6468_09645).
5) 3-Methyl-2-oxobutanoic acid <=> L-Valine. L-Valine + 2-Oxoglutarate <=> 3-Methyl-2-oxobutanoic acid + L-Glutamate (R01214, EC 2.6.1.42). Catalysed by branched-chain amino acid aminotransferase: L6468_09480.
6) New starting compound: 2-Oxobutanoate => (S)-2-Aceto-2-hydroxybutanoate. Pyruvate + 2-Oxobutanoate <=> (S)-2-Aceto-2-hydroxybutanoate + CO2 (R08648, EC 2.2.1.6). Catalysed by acetolactate synthase I/II/III large subunit: ilvB; acetolactate synthase I/III small subunit: ilvN.
7) (S)-2-Aceto-2-hydroxybutanoate <=> (R)-3-Hydroxy-3-methyl-2-oxopentanoate (R05069, EC 1.1.1.86). Catalysed by ketol-acid reductoisomerase: ilvC.
8) (R)-3-Hydroxy-3-methyl-2-oxopentanoate => (R)-2,3-Dihydroxy-3-methylpentanoate. (R)-2,3-Dihydroxy-3-methylpentanoate + NADP+ <=> (R)-3-Hydroxy-3-methyl-2-oxopentanoate + NADPH + H+ (R05068, EC 1.1.1.86). Catalysed by ketol-acid reductoisomerase: ilvC.
9) (R)-2,3-Dihydroxy-3-methylpentanoate => (S)-3-Methyl-2-oxopentanoic acid. (R)-2,3-Dihydroxy-3-methylpentanoate <=> (S)-3-Methyl-2-oxopentanoic acid + H2O (R05070, EC 4.2.1.9). Catalysed by dihydroxy-acid dehydratase: ilvD.
10) (S)-3-Methyl-2-oxopentanoic acid <=> L-Isoleucine. L-Isoleucine + 2-Oxoglutarate <=> (S)-3-Methyl-2-oxopentanoic acid + L-Glutamate (R02199, EC 2.6.1.42). Catalysed by branched-chain amino acid aminotransferase: L6468_09480.

[Reaction sequence 2]
1) Pyruvate => (R)-2-Methylmalate. Acetyl-CoA + Pyruvate + H2O <=> (R)-2-Methylmalate + CoA (R07399, EC 2.3.3.21). Catalysed by (R)-citramalate synthase: L6468_04565.
2) (R)-2-Methylmalate => 2-Methylmaleate. (R)-2-Methylmalate <=> 2-Methylmaleate + H2O (R03896, EC 4.2.1.35). Catalysed by 3-isopropylmalate/(R)-2-methylmalate dehydratase large subunit: leuC (L6468_04555); 3-isopropylmalate/(R)-2-methylmalate dehydratase small subunit: leuD (L6468_04560).
3) 2-Methylmaleate => D-erythro-3-Methylmalate. 2-Methylmaleate + H2O <=> D-erythro-3-Methylmalate (R03898, EC 4.2.1.35). Catalysed by 3-isopropylmalate/(R)-2-methylmalate dehydratase large subunit: leuC; 3-isopropylmalate/(R)-2-methylmalate dehydratase small subunit: leuD.
4) D-erythro-3-Methylmalate => 2-Oxobutanoate. 2-Oxobutanoate + CO2 + NADH + H+ <=> D-erythro-3-Methylmalate + NAD+ (R00994, EC 1.1.1.85). Catalysed by 3-isopropylmalate dehydrogenase: leuB (L6468_04570).

[Reaction sequence 3]
1) 3-Methyl-2-oxobutanoic acid + Acetyl-CoA => alpha-Isopropylmalate. alpha-Isopropylmalate + CoA <=> Acetyl-CoA + 3-Methyl-2-oxobutanoic acid + H2O (R01213, EC 2.3.3.13). Catalysed by 2-isopropylmalate synthase: L6468_04550.
2) alpha-Isopropylmalate => (2R,3S)-3-Isopropylmalate. alpha-Isopropylmalate <=> 2-Isopropylmaleate + H2O (R03968, EC 4.2.1.33). Catalysed by 3-isopropylmalate/(R)-2-methylmalate dehydratase large subunit: leuC; 3-isopropylmalate/(R)-2-methylmalate dehydratase small subunit: leuD. Then: (2R,3S)-3-Isopropylmalate <=> 2-Isopropylmaleate + H2O (R04001, EC 4.2.1.33). Catalysed by 3-isopropylmalate/(R)-2-methylmalate dehydratase large subunit: leuC; 3-isopropylmalate/(R)-2-methylmalate dehydratase small subunit: leuD.
3) (2R,3S)-3-Isopropylmalate => 4-Methyl-2-oxopentanoate. (2R,3S)-3-Isopropylmalate + NAD+ <=> (2S)-2-Isopropyl-3-oxosuccinate + NADH + H+ (R04426, EC 1.1.1.85). Catalysed by 3-isopropylmalate dehydrogenase: leuB. Then: 4-Methyl-2-oxopentanoate + CO2 <=> (2S)-2-Isopropyl-3-oxosuccinate (R01652). Non-enzymatic.

[Reaction sequence 4 (genes listed for only part of it)]
1) Pyruvate + Thiamin diphosphate => 2-(alpha-Hydroxyethyl)thiamine diphosphate. Pyruvate + Thiamin diphosphate <=> 2-(alpha-Hydroxyethyl)thiamine diphosphate + CO2 (R00014, EC 2.2.1.6). Catalysed by acetolactate synthase I/II/III large subunit: ilvB; acetolactate synthase I/III small subunit: ilvN.
2) 2-(alpha-Hydroxyethyl)thiamine diphosphate + Enzyme N6-(lipoyl)lysine => [Dihydrolipoyllysine-residue acetyltransferase] S-acetyldihydrolipoyllysine + Thiamin diphosphate. Reaction R03270. No gene is listed for this step.
3) [Dihydrolipoyllysine-residue acetyltransferase] S-acetyldihydrolipoyllysine => Acetyl-CoA + Enzyme N6-(dihydrolipoyl)lysine. Reaction R02569. No gene is listed for this step.
  Alternative to steps 1-3: Pyruvate => Acetyl-CoA. Pyruvate + CoA + NAD+ <=> Acetyl-CoA + CO2 + NADH + H+ (R00209, EC 1.2.1.104). Catalysed by dihydrolipoyl dehydrogenase: L6468_03180. Alternatively: 2 Reduced ferredoxin + Acetyl-CoA + CO2 + 2 H+ <=> 2 Oxidized ferredoxin + Pyruvate + CoA (R01196, EC 1.2.7.1, 1.2.7.11). Catalysed by 2-oxoglutarate/2-oxoacid ferredoxin oxidoreductase subunit alpha: L6468_10320, L6468_13815; 2-oxoglutarate/2-oxoacid ferredoxin oxidoreductase subunit beta: L6468_10315, L6468_13820; pyruvate-ferredoxin/flavodoxin oxidoreductase: nifJ (L6468_06350). Alternatively: Pyruvate + CoA + Oxidized flavodoxin <=> Acetyl-CoA + CO2 + Reduced flavodoxin (R10866, EC 1.2.8.1). Catalysed by pyruvate-ferredoxin/flavodoxin oxidoreductase: nifJ.
4) Enzyme N6-(dihydrolipoyl)lysine => Enzyme N6-(lipoyl)lysine. Enzyme N6-(dihydrolipoyl)lysine + NAD+ <=> Enzyme N6-(lipoyl)lysine + NADH + H+ (R07618, EC 1.8.1.4). Catalysed by dihydrolipoyl dehydrogenase: L6468_03180.

[Reaction sequence 5 (genes listed for only part of it)]
1) L-Glutamate => N-Acetyl-L-glutamate. Reaction R00259. No gene is listed for this step.
2) N-Acetyl-L-glutamate => N-Acetyl-L-glutamate 5-phosphate. ATP + N-Acetyl-L-glutamate <=> ADP + N-Acetyl-L-glutamate 5-phosphate (R02649, EC 2.7.2.8). Catalysed by acetylglutamate kinase: argB (L6468_00550).
3) N-Acetyl-L-glutamate 5-phosphate => N-Acetyl-L-glutamate 5-semialdehyde. N-Acetyl-L-glutamate 5-semialdehyde + Orthophosphate + NADP+ <=> N-Acetyl-L-glutamate 5-phosphate + NADPH + H+ (R03443, EC 1.2.1.38). Catalysed by N-acetyl-gamma-glutamyl-phosphate reductase: argC (L6468_01875).
4) N-Acetyl-L-glutamate 5-semialdehyde => N-Acetylornithine. N-Acetylornithine + 2-Oxoglutarate <=> N-Acetyl-L-glutamate 5-semialdehyde + L-Glutamate (R02283, EC 2.6.1.11). Catalysed by acetylornithine/N-succinyldiaminopimelate aminotransferase: L6468_01755.
5) N-Acetylornithine => L-Ornithine. N-Acetylornithine + H2O <=> Acetate + L-Ornithine (R00669, EC 3.5.1.16). Catalysed by acetylornithine deacetylase: L6468_01440.

[Further reactions]
  L-Aspartate => 4-Phospho-L-aspartate. ATP + L-Aspartate <=> ADP + 4-Phospho-L-aspartate (R00480, EC 2.7.2.4). Catalysed by aspartate kinase: L6468_07505.
  4-Phospho-L-aspartate => L-Aspartate 4-semialdehyde. L-Aspartate 4-semialdehyde + Orthophosphate + NADP+ <=> 4-Phospho-L-aspartate + NADPH + H+ (R02291, EC 1.2.1.11). Catalysed by aspartate-semialdehyde dehydrogenase: L6468_02815.
  Links 2-Oxoglutarate + L-Phenylalanine and L-Glutamate + Phenylpyruvate. L-Phenylalanine + 2-Oxoglutarate <=> Phenylpyruvate + L-Glutamate (R00694, EC 2.6.1.1). Catalysed by aspartate aminotransferase: L6468_06280, L6468_13420.
  Links 2-Oxoglutarate + L-Tyrosine and L-Glutamate + 3-(4-Hydroxyphenyl)pyruvate. L-Tyrosine + 2-Oxoglutarate <=> 3-(4-Hydroxyphenyl)pyruvate + L-Glutamate (R00734, EC 2.6.1.1). Catalysed by aspartate aminotransferase: L6468_06280, L6468_13420.
  2-Oxoglutarate => Succinyl-CoA. 2 Reduced ferredoxin + Succinyl-CoA + CO2 + 2 H+ <=> 2 Oxidized ferredoxin + 2-Oxoglutarate + CoA (R01197, EC 1.2.7.11, 1.2.7.3). Catalysed by 2-oxoglutarate/2-oxoacid ferredoxin oxidoreductase subunit alpha: L6468_10320, L6468_13815; 2-oxoglutarate/2-oxoacid ferredoxin oxidoreductase subunit beta: L6468_10315, L6468_13820; 2-oxoglutarate ferredoxin oxidoreductase subunit delta: L6468_10325; 2-oxoglutarate ferredoxin oxidoreductase subunit gamma: L6468_10310.
  2-Oxoglutarate => Succinyl-CoA. 2-Oxoglutarate + CoA + NAD+ <=> Succinyl-CoA + CO2 + NADH + H+ (R08549, EC 1.2.1.105). Catalysed by dihydrolipoyl dehydrogenase: L6468_03180.
  2-Oxoadipate => Glutaryl-CoA. 2-Oxoadipate + CoA + NAD+ <=> Glutaryl-CoA + CO2 + NADH + H+ (R01933, EC 1.2.1.-). Catalysed by dihydrolipoyl dehydrogenase: L6468_03180.
  3-Methyl-2-oxobutanoic acid => 2-Methylpropanoyl-CoA. 3-Methyl-2-oxobutanoic acid + CoA + NAD+ <=> 2-Methylpropanoyl-CoA + CO2 + NADH + H+ (R01210, EC 1.2.1.25). Catalysed by dihydrolipoyl dehydrogenase: L6468_03180.
  2-Oxobutanoate <=> (S)-2-Aminobutanoate. (S)-2-Aminobutanoate + 2-Oxoglutarate <=> 2-Oxobutanoate + L-Glutamate (R10991, EC 2.6.1.42). Catalysed by branched-chain amino acid aminotransferase: L6468_09480.
  (S)-3-Methyl-2-oxopentanoic acid => (S)-2-Methylbutanoyl-CoA. (S)-3-Methyl-2-oxopentanoic acid + CoA + NAD+ <=> (S)-2-Methylbutanoyl-CoA + CO2 + NADH + H+ (R03171, EC 1.2.1.25). Catalysed by dihydrolipoyl dehydrogenase: L6468_03180.
  Oxaloacetate <=> L-Aspartate. L-Aspartate + 2-Oxoglutarate <=> Oxaloacetate + L-Glutamate (R00355, EC 2.6.1.1). Catalysed by aspartate aminotransferase: L6468_06280, L6468_13420.
  alpha-Isopropylmalate => (2R,3S)-3-Isopropylmalate. (2R,3S)-3-Isopropylmalate <=> alpha-Isopropylmalate (R10170, EC 4.2.1.33). Catalysed by 3-isopropylmalate/(R)-2-methylmalate dehydratase large subunit: leuC; 3-isopropylmalate/(R)-2-methylmalate dehydratase small subunit: leuD.
  (2R,3S)-3-Isopropylmalate => 4-Methyl-2-oxopentanoate. (2R,3S)-3-Isopropylmalate + NAD+ <=> 4-Methyl-2-oxopentanoate + CO2 + NADH + H+ (R10052, EC 1.1.1.85). Catalysed by 3-isopropylmalate dehydrogenase: leuB.
  4-Methyl-2-oxopentanoate <=> L-Leucine. L-Leucine + 2-Oxoglutarate <=> 4-Methyl-2-oxopentanoate + L-Glutamate (R01090, EC 2.6.1.42). Catalysed by branched-chain amino acid aminotransferase: L6468_09480.
  4-Methyl-2-oxopentanoate => 3-Methylbutanoyl-CoA. 4-Methyl-2-oxopentanoate + CoA + NAD+ <=> 3-Methylbutanoyl-CoA + CO2 + NADH + H+ (R01651, EC 1.2.1.25). Catalysed by dihydrolipoyl dehydrogenase: L6468_03180.
  2-(2'-Methylthio)ethylmalic acid <=> 3-(2'-Methylthio)ethylmalic acid (R08620, EC 4.2.1.170). Catalysed by 3-isopropylmalate/(R)-2-methylmalate dehydratase large subunit: leuC.
  Links 2-Oxo-5-methylthiopentanoic acid and Homomethionine. 2-Oxo-5-methylthiopentanoic acid + L-Amino acid <=> Homomethionine + 2-Oxo acid (R08622, EC 2.6.1.-). Catalysed by branched-chain amino acid aminotransferase: L6468_09480.
  2-(3'-Methylthio)propylmalic acid <=> 3-(3'-Methylthio)propylmalic acid (R08624, EC 4.2.1.170). Catalysed by 3-isopropylmalate/(R)-2-methylmalate dehydratase large subunit: leuC.
  Links 2-Oxo-6-methylthiohexanoic acid and Dihomomethionine. 2-Oxo-6-methylthiohexanoic acid + L-Amino acid <=> Dihomomethionine + 2-Oxo acid (R08626, EC 2.6.1.-). Catalysed by branched-chain amino acid aminotransferase: L6468_09480.
  2-(4'-Methylthio)butylmalic acid <=> 3-(4'-Methylthio)butylmalic acid (R08628, EC 4.2.1.170). Catalysed by 3-isopropylmalate/(R)-2-methylmalate dehydratase large subunit: leuC.
  2-(5'-Methylthio)pentylmalic acid <=> 3-(5'-Methylthio)pentylmalic acid (R08634, EC 4.2.1.170). Catalysed by 3-isopropylmalate/(R)-2-methylmalate dehydratase large subunit: leuC.
  2-(6'-Methylthio)hexylmalic acid <=> 3-(6'-Methylthio)hexylmalic acid (R08641, EC 4.2.1.170). Catalysed by 3-isopropylmalate/(R)-2-methylmalate dehydratase large subunit: leuC.
  2-(7'-Methylthio)heptylmalic acid <=> 3-(7'-Methylthio)heptylmalic acid (R08645, EC 4.2.1.170). Catalysed by 3-isopropylmalate/(R)-2-methylmalate dehydratase large subunit: leuC.

The pathway described above: 2-Oxocarboxylic acid metabolism - Prevotella communis
KEGG pathway pcou01210
Class: Pathway map

[Modules complete in this genome]
  Valine/isoleucine biosynthesis, pyruvate => valine / 2-oxobutanoate => isoleucine (M00019)
  Isoleucine biosynthesis, pyruvate => 2-oxobutanoate (M00535)
  Leucine biosynthesis, 2-oxoisovalerate => 2-oxoisocaproate (M00432)
  Pyruvate oxidation, pyruvate => acetyl-CoA (M00307)
